Cardiolipin Biosynthesis CL(18:2(9Z,12Z)/18:2(9Z,12Z)/20:2(11Z,14Z)/18:1(9Z)) (SMP0217709)

Organism: Homo sapiens
Category: Metabolite Pathway / Metabolic

Description
Cardiolipin (CL) is an important component of the inner mitochondrial membrane where it constitutes about 20% of the total lipid composition. It is essential for the optimal function of numerous enzymes that are involved in mitochondrial energy metabolism (Wikipedia). Cardiolipin biosynthesis occurs mainly in the mitochondria, but there also exists an alternative synthesis route for CDP-diacylglycerol that takes place in the endoplasmic reticulum. This second route may supplement this pathway. All membrane-localized enzymes are coloured dark green in the image. First, dihydroxyacetone phosphate (or glycerone phosphate) from glycolysis is used by the cytosolic enzyme glycerol-3-phosphate dehydrogenase [NAD(+)] to synthesize sn-glycerol 3-phosphate. Second, the mitochondrial outer membrane enzyme glycerol-3-phosphate acyltransferase esterifies an acyl-group to the sn-1 position of sn-glycerol 3-phosphate to form 1-acyl-sn-glycerol 3-phosphate (lysophosphatidic acid or LPA). Third, the enzyme 1-acyl-sn-glycerol-3-phosphate acyltransferase converts LPA into phosphatidic acid (PA or 1,2-diacyl-sn-glycerol 3-phosphate) by esterifying an acyl-group to the sn-2 position of the glycerol backbone. PA is then transferred to the inner mitochondrial membrane to continue cardiolipin synthesis. Fourth, magnesium-dependent phosphatidate cytidylyltransferase catalyzes the conversion of PA into CDP-diacylglycerol. Fifth, CDP-diacylglycerol--glycerol-3-phosphate 3-phosphatidyltransferase synthesizes phosphatidylglycerophosphate (PGP). Sixth, phosphatidylglycerophosphatase and protein-tyrosine phosphatase dephosphorylates PGP to form phosphatidylglycerol (PG). Last, cardiolipin synthase catalyzes the synthesis of cardiolipin by transferring a phosphatidyl group from a second CDP-diacylglycerol to PG. It requires a divalent metal cation cofactor.

References
PMID 16678169, PMID 21173190, PMID 22409430, PMID 18238778, PMID 16460752, PMID 24549054, PMID 7772607, PMID 14702039, PMID 17974005